Cardiolipin Biosynthesis CL(18:2(9Z,12Z)/18:2(9Z,12Z)/22:6(4Z,7Z,10Z,13Z,16Z,19Z)/18:2(9Z,12Z)) (SMP0079645, PW080661)

Organism: Bos taurus
Category: Metabolic
Propagated by homology from PW030324

Description
Cardiolipin (CL) is an important component of the inner mitochondrial membrane where it constitutes about 20% of the total lipid composition. It is essential for the optimal function of numerous enzymes that are involved in mitochondrial energy metabolism. (Wikipedia) Cardiolipin biosynthesis occurs mainly in the mitochondria, but there also exists an alternative synthesis route for CDP-diacylglycerol that takes place in the endoplasmic reticulum. This second route may supplement this pathway. All membrane-localized enzymes are coloured dark green in the image. First, dihydroxyacetone phosphate (or glycerone phosphate) from glycolysis is used by the cytosolic enzyme glycerol-3-phosphate dehydrogenase [NAD(+)] to synthesize sn-glycerol 3-phosphate. Second, the mitochondrial outer membrane enzyme glycerol-3-phosphate acyltransferase esterifies an acyl-group to the sn-1 position of sn-glycerol 3-phosphate to form 1-acyl-sn-glycerol 3-phosphate (lysophosphatidic acid or LPA). Third, the enzyme 1-acyl-sn-glycerol-3-phosphate acyltransferase converts LPA into phosphatidic acid (PA or 1,2-diacyl-sn-glycerol 3-phosphate) by esterifying an acyl-group to the sn-2 position of the glycerol backbone. PA is then transferred to the inner mitochondrial membrane to continue cardiolipin synthesis. Fourth, magnesium-dependent phosphatidate cytidylyltransferase catalyzes the conversion of PA into CDP-diacylglycerol. Fifth, CDP-diacylglycerol--glycerol-3-phosphate 3-phosphatidyltransferase synthesizes phosphatidylglycerophosphate (PGP). Sixth, phosphatidylglycerophosphatase and protein-tyrosine phosphatase dephosphorylates PGP to form phosphatidylglycerol (PG). Last, cardiolipin synthase catalyzes the synthesis of cardiolipin by transferring a phosphatidyl group from a second CDP-diacylglycerol to PG. It requires a divalent metal cation cofactor.

Proteins
Glycerol-3-phosphate dehydrogenase [NAD(+)], cytoplasmic (GPD1, Q5EA88); Phosphatidate cytidylyltransferase 2 (CDS2, A0JNC1); Dihydroxyacetone phosphate acyltransferase (GNPAT, A4IF87); CDP-diacylglycerol--glycerol-3-phosphate 3-phosphatidyltransferase, mitochondrial (PGS1, Q2KJ28); CRLS1 protein (CRLS1, A5PJS7); Protein tyrosine phosphatase, mitochondrial 1 (PTPMT1, Q2NKZ7); 1-acyl-sn-glycerol-3-phosphate acyltransferase delta (AGPAT4, Q5E9R2)

Metabolites
CDP-DG(18:2(9Z,12Z)/18:2(9Z,12Z)); CDP-DG(22:6(4Z,7Z,10Z,13Z,16Z,19Z)/18:2(9Z,12Z)); CL(18:2(9Z,12Z)/18:2(9Z,12Z)/22:6(4Z,7Z,10Z,13Z,16Z,19Z)/18:2(9Z,12Z)); Coenzyme A; Cytidine monophosphate; Cytidine triphosphate; Dihydroxyacetone phosphate; Glycerol 3-phosphate; Hydrogen Ion; LPA(18:2(9Z,12Z)/0:0); Linoleoyl-CoA; NAD; NADH; PA(18:2(9Z,12Z)/18:2(9Z,12Z)); PG(18:2(9Z,12Z)/18:2(9Z,12Z)); PGP(18:2(9Z,12Z)/18:2(9Z,12Z)); Phosphate; Pyrophosphate; Water

Reactions
1. NADH + Dihydroxyacetone phosphate + Hydrogen Ion => NAD + Glycerol 3-phosphate; catalyst: Glycerol-3-phosphate dehydrogenase [NAD(+)], cytoplasmic (GPD1)
2. Linoleoyl-CoA + Glycerol 3-phosphate => Coenzyme A + LPA(18:2(9Z,12Z)/0:0); catalyst: Dihydroxyacetone phosphate acyltransferase (GNPAT)
3. Linoleoyl-CoA + LPA(18:2(9Z,12Z)/0:0) => Coenzyme A + PA(18:2(9Z,12Z)/18:2(9Z,12Z)); catalyst: 1-acyl-sn-glycerol-3-phosphate acyltransferase delta (AGPAT4)
4. Transport: PA(18:2(9Z,12Z)/18:2(9Z,12Z)) [Mitochondrial Outer Membrane] => PA(18:2(9Z,12Z)/18:2(9Z,12Z)) [Mitochondrial Inner Membrane]
5. Cytidine triphosphate + PA(18:2(9Z,12Z)/18:2(9Z,12Z)) => CDP-DG(18:2(9Z,12Z)/18:2(9Z,12Z)) + Pyrophosphate; catalyst: Phosphatidate cytidylyltransferase 2 (CDS2); EC 2.7.7.41
6. CDP-DG(18:2(9Z,12Z)/18:2(9Z,12Z)) + Glycerol 3-phosphate => Cytidine monophosphate + PGP(18:2(9Z,12Z)/18:2(9Z,12Z)); catalyst: CDP-diacylglycerol--glycerol-3-phosphate 3-phosphatidyltransferase, mitochondrial (PGS1); EC 2.7.8.5
7. Water + PGP(18:2(9Z,12Z)/18:2(9Z,12Z)) => Phosphate + PG(18:2(9Z,12Z)/18:2(9Z,12Z)); catalyst: Protein tyrosine phosphatase, mitochondrial 1 (PTPMT1)
8. CDP-DG(22:6(4Z,7Z,10Z,13Z,16Z,19Z)/18:2(9Z,12Z)) + PG(18:2(9Z,12Z)/18:2(9Z,12Z)) => Cytidine monophosphate + CL(18:2(9Z,12Z)/18:2(9Z,12Z)/22:6(4Z,7Z,10Z,13Z,16Z,19Z)/18:2(9Z,12Z)); catalyst: CRLS1 protein (CRLS1)

Linked pathways
Glycolysis via Dihydroxyacetone phosphate

References
PMID 22409430